Transport [erm, gm] in Saccharomyces cerevisiae S288C
Subsystem of Model Exported from COBRA Toolbox (hongzhonglu/yeast_GEM_multi_omics_analysis), a genome-scale metabolic model of Saccharomyces cerevisiae S288C. It holds 33 reactions and 2 genes.

1. diglyceride (1-16:0, 2-16:1) transport, ER membrane-Golgi membrane (r_3789)
   diglyceride (1-16:0, 2-16:1) (s_2967) ⇌ diglyceride (1-16:0, 2-16:1) (s_2996)  (cytoplasm)

2. diglyceride (1-16:1, 2-16:1) transport, ER membrane-Golgi membrane (r_3790)
   diglyceride (1-16:1, 2-16:1) (s_2969) ⇌ diglyceride (1-16:1, 2-16:1) (s_3000)  (cytoplasm)

3. diglyceride (1-18:0, 2-16:1) transport, ER membrane-Golgi membrane (r_3791)
   diglyceride (1-18:0, 2-16:1) (s_2971) ⇌ diglyceride (1-18:0, 2-16:1) (s_3004)  (cytoplasm)

4. diglyceride (1-18:1, 2-16:1) transport, ER membrane-Golgi membrane (r_3792)
   diglyceride (1-18:1, 2-16:1) (s_2973) ⇌ diglyceride (1-18:1, 2-16:1) (s_3008)  (cytoplasm)

5. diglyceride (1-16:0, 2-18:1) transport, ER membrane-Golgi membrane (r_3793)
   diglyceride (1-16:0, 2-18:1) (s_2968) ⇌ diglyceride (1-16:0, 2-18:1) (s_2998)  (cytoplasm)

6. diglyceride (1-16:1, 2-18:1) transport, ER membrane-Golgi membrane (r_3794)
   diglyceride (1-16:1, 2-18:1) (s_2970) ⇌ diglyceride (1-16:1, 2-18:1) (s_3002)  (cytoplasm)

7. diglyceride (1-18:0, 2-18:1) transport, ER membrane-Golgi membrane (r_3795)
   diglyceride (1-18:0, 2-18:1) (s_2972) ⇌ diglyceride (1-18:0, 2-18:1) (s_3006)  (cytoplasm)

8. diglyceride (1-18:1, 2-18:1) transport, ER membrane-Golgi membrane (r_3796)
   diglyceride (1-18:1, 2-18:1) (s_2974) ⇌ diglyceride (1-18:1, 2-18:1) (s_3010)  (cytoplasm)

9. phosphatidate (1-16:0, 2-16:1) transport, ER membrane-Golgi membrane (r_3797)
   phosphatidate (1-16:0, 2-16:1) (s_2954) ⇌ phosphatidate (1-16:0, 2-16:1) (s_2993)  (cytoplasm)

10. phosphatidate (1-16:1, 2-16:1) transport, ER membrane-Golgi membrane (r_3798)
   phosphatidate (1-16:1, 2-16:1) (s_2956) ⇌ phosphatidate (1-16:1, 2-16:1) (s_2999)  (cytoplasm)

11. phosphatidate (1-18:0, 2-16:1) transport, ER membrane-Golgi membrane (r_3799)
   phosphatidate (1-18:0, 2-16:1) (s_2958) ⇌ phosphatidate (1-18:0, 2-16:1) (s_3003)  (cytoplasm)

12. phosphatidate (1-18:1, 2-16:1) transport, ER membrane-Golgi membrane (r_3800)
   phosphatidate (1-18:1, 2-16:1) (s_2960) ⇌ phosphatidate (1-18:1, 2-16:1) (s_3007)  (cytoplasm)

13. phosphatidate (1-16:0, 2-18:1) transport, ER membrane-Golgi membrane (r_3801)
   phosphatidate (1-16:0, 2-18:1) (s_2955) ⇌ phosphatidate (1-16:0, 2-18:1) (s_2997)  (cytoplasm)

14. phosphatidate (1-16:1, 2-18:1) transport, ER membrane-Golgi membrane (r_3802)
   phosphatidate (1-16:1, 2-18:1) (s_2957) ⇌ phosphatidate (1-16:1, 2-18:1) (s_3001)  (cytoplasm)

15. phosphatidate (1-18:0, 2-18:1) transport, ER membrane-Golgi membrane (r_3803)
   phosphatidate (1-18:0, 2-18:1) (s_2959) ⇌ phosphatidate (1-18:0, 2-18:1) (s_3005)  (cytoplasm)

16. phosphatidate (1-18:1, 2-18:1) transport, ER membrane-Golgi membrane (r_3804)
   phosphatidate (1-18:1, 2-18:1) (s_2961) ⇌ phosphatidate (1-18:1, 2-18:1) (s_3009)  (cytoplasm)

17. 1-phosphatidyl-1D-myo-inositol (1-16:0, 2-16:1) transport, ER membrane-Golgi membrane (r_3805)
   1-phosphatidyl-1D-myo-inositol (1-16:0, 2-16:1) (s_3118) ⇌ 1-phosphatidyl-1D-myo-inositol (1-16:0, 2-16:1) (s_3358)  (cytoplasm)

18. 1-phosphatidyl-1D-myo-inositol (1-16:1, 2-16:1) transport, ER membrane-Golgi membrane (r_3806)
   1-phosphatidyl-1D-myo-inositol (1-16:1, 2-16:1) (s_3119) ⇌ 1-phosphatidyl-1D-myo-inositol (1-16:1, 2-16:1) (s_3362)  (cytoplasm)

19. 1-phosphatidyl-1D-myo-inositol (1-18:0, 2-16:1) transport, ER membrane-Golgi membrane (r_3807)
   1-phosphatidyl-1D-myo-inositol (1-18:0, 2-16:1) (s_3120) ⇌ 1-phosphatidyl-1D-myo-inositol (1-18:0, 2-16:1) (s_3364)  (cytoplasm)

20. 1-phosphatidyl-1D-myo-inositol (1-18:1, 2-16:1) transport, ER membrane-Golgi membrane (r_3808)
   1-phosphatidyl-1D-myo-inositol (1-18:1, 2-16:1) (s_3121) ⇌ 1-phosphatidyl-1D-myo-inositol (1-18:1, 2-16:1) (s_3366)  (cytoplasm)

21. 1-phosphatidyl-1D-myo-inositol (1-16:0, 2-18:1) transport, ER membrane-Golgi membrane (r_3809)
   1-phosphatidyl-1D-myo-inositol (1-16:0, 2-18:1) (s_3122) ⇌ 1-phosphatidyl-1D-myo-inositol (1-16:0, 2-18:1) (s_3368)  (cytoplasm)

22. 1-phosphatidyl-1D-myo-inositol (1-16:1, 2-18:1) transport, ER membrane-Golgi membrane (r_3810)
   1-phosphatidyl-1D-myo-inositol (1-16:1, 2-18:1) (s_3123) ⇌ 1-phosphatidyl-1D-myo-inositol (1-16:1, 2-18:1) (s_3370)  (cytoplasm)

23. 1-phosphatidyl-1D-myo-inositol (1-18:0, 2-18:1) transport, ER membrane-Golgi membrane (r_3811)
   1-phosphatidyl-1D-myo-inositol (1-18:0, 2-18:1) (s_3124) ⇌ 1-phosphatidyl-1D-myo-inositol (1-18:0, 2-18:1) (s_3372)  (cytoplasm)

24. 1-phosphatidyl-1D-myo-inositol (1-18:1, 2-18:1) transport, ER membrane-Golgi membrane (r_3812)
   1-phosphatidyl-1D-myo-inositol (1-18:1, 2-18:1) (s_3125) ⇌ 1-phosphatidyl-1D-myo-inositol (1-18:1, 2-18:1) (s_3374)  (cytoplasm)

25. phosphatidyl-L-serine (1-16:0, 2-16:1) transport, ER membrane-Golgi membrane (r_3813)
   phosphatidyl-L-serine (1-16:0, 2-16:1) (s_3109) ⇌ phosphatidyl-L-serine (1-16:0, 2-16:1) (s_3145)  (cytoplasm)
   Genes: NEO1 or DNF3

26. phosphatidyl-L-serine (1-16:1, 2-16:1) transport, ER membrane-Golgi membrane (r_3814)
   phosphatidyl-L-serine (1-16:1, 2-16:1) (s_3110) ⇌ phosphatidyl-L-serine (1-16:1, 2-16:1) (s_3149)  (cytoplasm)
   Genes: NEO1 or DNF3

27. phosphatidyl-L-serine (1-18:0, 2-16:1) transport, ER membrane-Golgi membrane (r_3815)
   phosphatidyl-L-serine (1-18:0, 2-16:1) (s_3111) ⇌ phosphatidyl-L-serine (1-18:0, 2-16:1) (s_3151)  (cytoplasm)
   Genes: NEO1 or DNF3

28. phosphatidyl-L-serine (1-18:1, 2-16:1) transport, ER membrane-Golgi membrane (r_3816)
   phosphatidyl-L-serine (1-18:1, 2-16:1) (s_3112) ⇌ phosphatidyl-L-serine (1-18:1, 2-16:1) (s_3153)  (cytoplasm)
   Genes: NEO1 or DNF3

29. phosphatidyl-L-serine (1-16:0, 2-18:1) transport, ER membrane-Golgi membrane (r_3817)
   phosphatidyl-L-serine (1-16:0, 2-18:1) (s_3113) ⇌ phosphatidyl-L-serine (1-16:0, 2-18:1) (s_3155)  (cytoplasm)
   Genes: NEO1 or DNF3

30. phosphatidyl-L-serine (1-16:1, 2-18:1) transport, ER membrane-Golgi membrane (r_3818)
   phosphatidyl-L-serine (1-16:1, 2-18:1) (s_3114) ⇌ phosphatidyl-L-serine (1-16:1, 2-18:1) (s_3157)  (cytoplasm)
   Genes: NEO1 or DNF3

31. phosphatidyl-L-serine (1-18:0, 2-18:1) transport, ER membrane-Golgi membrane (r_3819)
   phosphatidyl-L-serine (1-18:0, 2-18:1) (s_3115) ⇌ phosphatidyl-L-serine (1-18:0, 2-18:1) (s_3159)  (cytoplasm)
   Genes: NEO1 or DNF3

32. phosphatidyl-L-serine (1-18:1, 2-18:1) transport, ER membrane-Golgi membrane (r_3820)
   phosphatidyl-L-serine (1-18:1, 2-18:1) (s_3116) ⇌ phosphatidyl-L-serine (1-18:1, 2-18:1) (s_3161)  (cytoplasm)
   Genes: NEO1 or DNF3

33. Probable phospholipid-transporting ATPase DNF3 (EC 3.6.3.1) (Aminophospholipid translocase) (APT) (Phospholipid translocase) (PLT) (r_4308)
   H2O + ATP + phospholipid → H+ + phosphate + phospholipid + ADP  (cytoplasm)
   Genes: DNF3
   Note: added after new annotation (PR #142)

Genes: NEO1, DNF3